# Tyrosine metabolism - Corynebacterium pseudotuberculosis PAT10
KEGG pathway cpz00350
Organism: Corynebacterium pseudotuberculosis PAT10 (Prokaryotes > Bacteria > Actinomycetota > Corynebacterium)
Derived from the reference map by orthology, which does not show that the pathway is active here.
Class: Metabolism > Amino acid metabolism

## Reactions
* L-Tyrosine <=> 3-(4-Hydroxyphenyl)pyruvate. L-Tyrosine + 2-Oxoglutarate <=> 3-(4-Hydroxyphenyl)pyruvate + L-Glutamate (R00734, EC 2.6.1.9). Catalysed by histidinol-phosphate aminotransferase: pat (CpPAT10_0121), hisC (CpPAT10_1357), cobC (CpPAT10_1491).
* 3-Fumarylpyruvate => Pyruvate + Fumarate. 3-Fumarylpyruvate + H2O <=> Fumarate + Pyruvate (R01085, EC 3.7.1.5). Catalysed by acylpyruvate hydrolase: hpaF (CpPAT10_0153).
* Succinate semialdehyde => Succinate. Succinate semialdehyde + NAD+ + H2O <=> Succinate + NADH + H+ (R00713, EC 1.2.1.16). Catalysed by succinate-semialdehyde dehydrogenase / glutarate-semialdehyde dehydrogenase: gabD (CpPAT10_0640), CpPAT10_1939.
* Succinate semialdehyde => Succinate. Succinate semialdehyde + NADP+ + H2O <=> Succinate + NADPH + H+ (R00714, EC 1.2.1.16, 1.2.1.79). Catalysed by succinate-semialdehyde dehydrogenase / glutarate-semialdehyde dehydrogenase: gabD, CpPAT10_1939.
* 3,4-Dihydroxyphenylethyleneglycol <=> 3,4-Dihydroxymandelaldehyde. 3,4-Dihydroxyphenylethyleneglycol + NAD+ <=> 3,4-Dihydroxymandelaldehyde + NADH + H+ (R04880, EC 1.1.1.1). Catalysed by alcohol dehydrogenase, propanol-preferring: adhA (CpPAT10_1893).
